Valine, Leucine, and Isoleucine Metabolism in Klebsiella pneumoniae strain KP12782
Subsystem of iYL1228 strain model KP12782, a genome-scale metabolic model of Klebsiella pneumoniae strain KP12782. It holds 18 reactions and 21 genes.

1. Acetolactate synthase, EC 2.2.1.6
   H+ + 2 Pyruvate → (S)-2-Acetolactate + CO2  (cytosol)
   Genes: (ilvN [KPN_04073] and ilvB [KPN_04074]) or (ilvM [KPN_04268] and ilvG [KPN_04267]) or (ilvI [KPN_00082] and ilvH [KPN_00083])

2. Ketol-acid reductoisomerase (2,3-dihydroxy-3-methylbutanoate), EC 1.1.1.383, 1.1.1.86
   (R)-2,3-Dihydroxy-3-methylbutanoate + Nicotinamide adenine dinucleotide phosphate ⇌ (S)-2-Acetolactate + H+ + Nicotinamide adenine dinucleotide phosphate - reduced  (cytosol)
   Genes: ilvC [KPN_04273]

3. Dihydroxy-acid dehydratase (2,3-dihydroxy-3-methylbutanoate), EC 4.2.1.9
   (R)-2,3-Dihydroxy-3-methylbutanoate → 3-Methyl-2-oxobutanoate + H2O  (cytosol)
   Genes: ilvD [KPN_04270]

4. 2-isopropylmalate synthase, EC 2.3.3.13
   3-Methyl-2-oxobutanoate + Acetyl-CoA + H2O → 3-Carboxy-3-hydroxy-4-methylpentanoate + Coenzyme A + H+  (cytosol)
   Genes: leuA [KPN_00080] or KPN_03016

5. 2-isopropylmalate hydratase, EC 4.2.1.33
   2-Isopropylmaleate + H2O ⇌ 3-Carboxy-3-hydroxy-4-methylpentanoate  (cytosol)
   Genes: leuC [KPN_00078] and leuD [KPN_00077]

6. Valine transaminase, EC 2.6.1.42, 2.6.1.6
   2-Oxoglutarate + L-Valine ⇌ 3-Methyl-2-oxobutanoate + L-Glutamate  (cytosol)
   Genes: ilvE [KPN_04269]

7. Isoleucine transaminase, EC 2.6.1.42
   2-Oxoglutarate + L-Isoleucine ⇌ (S)-3-Methyl-2-oxopentanoate + L-Glutamate  (cytosol)
   Genes: ilvE [KPN_04269]

8. Leucine transaminase (irreversible), EC 2.6.1.42, 2.6.1.6, 2.6.1.67
   4-Methyl-2-oxopentanoate + L-Glutamate → 2-Oxoglutarate + L-Leucine  (cytosol)
   Genes: KPN_01365 or tyrB [KPN_04441] or ilvE [KPN_04269]

9. 3-isopropylmalate dehydrogenase, EC 1.1.1.85
   3-Carboxy-2-hydroxy-4-methylpentanoate + Nicotinamide adenine dinucleotide → 3-Carboxy-4-methyl-2-oxopentanoate + H+ + Nicotinamide adenine dinucleotide - reduced  (cytosol)
   Genes: leuB [KPN_00079]

10. 2-Oxo-4-methyl-3-carboxypentanoate decarboxylation, EC 1.1.1.85
   3-Carboxy-4-methyl-2-oxopentanoate + H+ → 4-Methyl-2-oxopentanoate + CO2  (cytosol)
   Genes: leuB [KPN_00079]

11. 3-isopropylmalate dehydratase, EC 4.2.1.33
   3-Carboxy-2-hydroxy-4-methylpentanoate ⇌ 2-Isopropylmaleate + H2O  (cytosol)
   Genes: leuC [KPN_00078] and leuD [KPN_00077]

12. L-threonine deaminase, EC 4.3.1.19
   L-Threonine → 2-Oxobutanoate + Ammonium  (cytosol)
   Genes: tdcB [KPN_02295] or sdaB [KPN_03140] or ilvA [KPN_04271] or sdaA [KPN_02330]

13. 2-aceto-2-hydroxybutanoate synthase, EC 2.2.1.6
   2-Oxobutanoate + H+ + Pyruvate → (S)-2-Aceto-2-hydroxybutanoate + CO2  (cytosol)
   Genes: (ilvI [KPN_00082] and ilvH [KPN_00083]) or (ilvN [KPN_04073] and ilvB [KPN_04074])

14. Ketol-acid reductoisomerase (2-Acetolactate), EC 1.1.1.86
   (S)-2-Aceto-2-hydroxybutanoate + H+ + Nicotinamide adenine dinucleotide phosphate - reduced ⇌ (R)-2,3-Dihydroxy-3-methylpentanoate + Nicotinamide adenine dinucleotide phosphate  (cytosol)
   Genes: ilvC [KPN_04273]

15. Dihydroxy-acid dehydratase (2,3-dihydroxy-3-methylpentanoate), EC 4.2.1.9
   (R)-2,3-Dihydroxy-3-methylpentanoate → (S)-3-Methyl-2-oxopentanoate + H2O  (cytosol)
   Genes: ilvD [KPN_04270]

16. Isoleucine biosynthesi step i
   2-Oxobutanoate + Hydroxy ethyl Thiamin diphosphate → (S)-2-Aceto-2-hydroxybutanoate + Thiamine diphosphate  (cytosol)
   Genes: (ilvG [KPN_04267] and ilvM [KPN_04268]) or (ilvI [KPN_00082] and ilvH [KPN_00083]) or (ilvN [KPN_04073] and ilvB [KPN_04074])

17. Acetolactate synthase, EC 2.2.1.6
   H+ + Pyruvate + Thiamine diphosphate → CO2 + Hydroxy ethyl Thiamin diphosphate  (cytosol)

18. Tartronate semialdehyde reductase, EC 1.1.1, 1.1.1.60
   2-Hydroxy-3-oxopropanoate + H+ + Nicotinamide adenine dinucleotide - reduced ⇌ (R)-Glycerate + Nicotinamide adenine dinucleotide  (cytosol)
   Genes: garR [KPN_03537]